Inner Membrane in an organism or community that the file does not name (part 1 of 2)
Subsystem of iPC815 (SBRG/bigg_models_data), a genome-scale metabolic model of an organism or community that the file does not name. It holds 255 reactions and 126 genes.

1. (R)-Propane-1;2-diol facilitated transport (periplasm) (12PPDRtpp)
   (R)-Propane-1;2-diol [periplasm] ⇌ (R)-Propane-1;2-diol [cytosol]

2. (S)-Propane-1;2-diol facilitated transport (periplasm) (12PPDStpp)
   (S)-Propane-1;2-diol [periplasm] ⇌ (S)-Propane-1;2-diol [cytosol]

3. 1;4-alpha-D-glucan transport via ABC system (periplasm) (14GLUCANabcpp)
   H2O [cytosol] + 1;4-alpha-D-glucan [periplasm] + ATP [cytosol] → Phosphate [cytosol] + ADP [cytosol] + H+ [cytosol] + 1;4-alpha-D-glucan [cytosol]
   Genes: (YPO3714) and (YPO3715) and (YPO3716) and (YPO3712)

4. 2;3-diaminopropionate transport in via proton symport (23DAPPAt2pp)
   H+ [periplasm] + 2;3-diaminopropionate [periplasm] → H+ [cytosol] + 2;3-diaminopropionate [cytosol]

5. 2-Acyl-sn-glycero-3-phosphatidate (n-C12:0) transporter via facilitated diffusion (periplasm) (2AGPA120tipp)
   2-dodecanoyl-sn-glycerol 3-phosphate [periplasm] → 2-dodecanoyl-sn-glycerol 3-phosphate [cytosol]
   Genes: YPO0792

6. 2-Acyl-sn-glycero-3-phosphatidate (n-C14:0) transporter via facilitated diffusion (periplasm) (2AGPA140tipp)
   2-tetradecanoyl-sn-glycerol 3-phosphate [periplasm] → 2-tetradecanoyl-sn-glycerol 3-phosphate [cytosol]
   Genes: YPO0792

7. 2-Acyl-sn-glycero-3-phosphatidate (n-C14:1) transporter via facilitated diffusion (periplasm) (2AGPA141tipp)
   2-tetradec-7-enoyl-sn-glycerol 3-phosphate [periplasm] → 2-tetradec-7-enoyl-sn-glycerol 3-phosphate [cytosol]
   Genes: YPO0792

8. 2-Acyl-sn-glycero-3-phosphatidate (n-C16:0) transporter via facilitated diffusion (periplasm) (2AGPA160tipp)
   2-hexadecanoyl-sn-glycerol 3-phosphate [periplasm] → 2-hexadecanoyl-sn-glycerol 3-phosphate [cytosol]
   Genes: YPO0792

9. 2-Acyl-sn-glycero-3-phosphatidate (n-C16:1) transporter via facilitated diffusion (periplasm) (2AGPA161tipp)
   2-hexadec-9-enoyl-sn-glycerol 3-phosphate [periplasm] → 2-hexadec-9-enoyl-sn-glycerol 3-phosphate [cytosol]
   Genes: YPO0792

10. 2-Acyl-sn-glycero-3-phosphatidate (n-C18:0) transporter via facilitated diffusion (periplasm) (2AGPA180tipp)
   2-octadecanoyl-sn-glycerol 3-phosphate [periplasm] → 2-octadecanoyl-sn-glycerol 3-phosphate [cytosol]
   Genes: YPO0792

11. 2-Acyl-sn-glycero-3-phosphatidate (n-C18:1) transporter via facilitated diffusion (periplasm) (2AGPA181tipp)
   2-octadec-11-enoyl-sn-glycerol 3-phosphate [periplasm] → 2-octadec-11-enoyl-sn-glycerol 3-phosphate [cytosol]
   Genes: YPO0792

12. 2-Acyl-sn-glycero-3-phosphoethanolamine (n-C12:0) transporter via facilitated diffusion (periplasm) (2AGPE120tipp)
   2-Acyl-sn-glycero-3-phosphoethanolamine (n-C12:0) [periplasm] → 2-Acyl-sn-glycero-3-phosphoethanolamine (n-C12:0) [cytosol]
   Genes: YPO0792

13. 2-Acyl-sn-glycero-3-phosphoethanolamine (n-C14:0) transporter via facilitated diffusion (periplasm) (2AGPE140tipp)
   2-Acyl-sn-glycero-3-phosphoethanolamine (n-C14:0) [periplasm] → 2-Acyl-sn-glycero-3-phosphoethanolamine (n-C14:0) [cytosol]
   Genes: YPO0792

14. 2-Acyl-sn-glycero-3-phosphoethanolamine (n-C14:1) transporter via facilitated diffusion (periplasm) (2AGPE141tipp)
   2-Acyl-sn-glycero-3-phosphoethanolamine (n-C14:1) [periplasm] → 2-Acyl-sn-glycero-3-phosphoethanolamine (n-C14:1) [cytosol]
   Genes: YPO0792

15. 2-Acyl-sn-glycero-3-phosphoethanolamine (n-C16:0) transporter via facilitated diffusion (periplasm) (2AGPE160tipp)
   2-Acyl-sn-glycero-3-phosphoethanolamine (n-C16:0) [periplasm] → 2-Acyl-sn-glycero-3-phosphoethanolamine (n-C16:0) [cytosol]
   Genes: YPO0792

16. 2-Acyl-sn-glycero-3-phosphoethanolamine (n-C16:1) transporter via facilitated diffusion (periplasm) (2AGPE161tipp)
   2-Acyl-sn-glycero-3-phosphoethanolamine (n-C16:1) [periplasm] → 2-Acyl-sn-glycero-3-phosphoethanolamine (n-C16:1) [cytosol]
   Genes: YPO0792

17. 2-Acyl-sn-glycero-3-phosphoethanolamine (n-C18:0) transporter via facilitated diffusion (periplasm) (2AGPE180tipp)
   2-Acyl-sn-glycero-3-phosphoethanolamine (n-C18:0) [periplasm] → 2-Acyl-sn-glycero-3-phosphoethanolamine (n-C18:0) [cytosol]
   Genes: YPO0792

18. 2-Acyl-sn-glycero-3-phosphoethanolamine (n-C18:1) transporter via facilitated diffusion (periplasm) (2AGPE181tipp)
   2-Acyl-sn-glycero-3-phosphoethanolamine (n-C18:1) [periplasm] → 2-Acyl-sn-glycero-3-phosphoethanolamine (n-C18:1) [cytosol]
   Genes: YPO0792

19. 2-Acyl-sn-glycero-3-phosphoglycerol (n-C12:0) transporter via facilitated diffusion (periplasm) (2AGPG120tipp)
   2-Acyl-sn-glycero-3-phosphoglycerol (n-C12:0) [periplasm] → 2-Acyl-sn-glycero-3-phosphoglycerol (n-C12:0) [cytosol]
   Genes: YPO0792

20. 2-Acyl-sn-glycero-3-phosphoglycerol (n-C14:0) transporter via facilitated diffusion (periplasm) (2AGPG140tipp)
   2-Acyl-sn-glycero-3-phosphoglycerol (n-C14:0) [periplasm] → 2-Acyl-sn-glycero-3-phosphoglycerol (n-C14:0) [cytosol]
   Genes: YPO0792

21. 2-Acyl-sn-glycero-3-phosphoglycerol (n-C14:1) transporter via facilitated diffusion (periplasm) (2AGPG141tipp)
   2-Acyl-sn-glycero-3-phosphoglycerol (n-C14:1) [periplasm] → 2-Acyl-sn-glycero-3-phosphoglycerol (n-C14:1) [cytosol]
   Genes: YPO0792

22. 2-Acyl-sn-glycero-3-phosphoglycerol (n-C16:0) transporter via facilitated diffusion (periplasm) (2AGPG160tipp)
   2-Acyl-sn-glycero-3-phosphoglycerol (n-C16:0) [periplasm] → 2-Acyl-sn-glycero-3-phosphoglycerol (n-C16:0) [cytosol]
   Genes: YPO0792

23. 2-Acyl-sn-glycero-3-phosphoglycerol (n-C16:1) transporter via facilitated diffusion (periplasm) (2AGPG161tipp)
   2-Acyl-sn-glycero-3-phosphoglycerol (n-C16:1) [periplasm] → 2-Acyl-sn-glycero-3-phosphoglycerol (n-C16:1) [cytosol]
   Genes: YPO0792

24. 2-Acyl-sn-glycero-3-phosphoglycerol (n-C18:0) transporter via facilitated diffusion (periplasm) (2AGPG180tipp)
   2-Acyl-sn-glycero-3-phosphoglycerol (n-C18:0) [periplasm] → 2-Acyl-sn-glycero-3-phosphoglycerol (n-C18:0) [cytosol]
   Genes: YPO0792

25. 2-Acyl-sn-glycero-3-phosphoglycerol (n-C18:1) transporter via facilitated diffusion (periplasm) (2AGPG181tipp)
   2-Acyl-sn-glycero-3-phosphoglycerol (n-C18:1) [periplasm] → 2-Acyl-sn-glycero-3-phosphoglycerol (n-C18:1) [cytosol]
   Genes: YPO0792

26. 5-Dehydro-D-gluconate transport via proton symport; reversible (periplasm) (5DGLCNt2rpp)
   H+ [periplasm] + 5-Dehydro-D-gluconate [periplasm] ⇌ H+ [cytosol] + 5-Dehydro-D-gluconate [cytosol]

27. 4-aminobutyrate transport in via proton symport (periplasm) (ABUTt2pp)
   H+ [periplasm] + 4-Aminobutanoate [periplasm] → H+ [cytosol] + 4-Aminobutanoate [cytosol]

28. acetoacetate transport via proton symport  (periplasm) (ACACt2pp)
   H+ [periplasm] + Acetoacetate [periplasm] ⇌ Acetoacetate [cytosol] + H+ [cytosol]

29. acetaldehyde reversible transport (periplasm) (ACALDtpp)
   acetaldehyde [periplasm] ⇌ acetaldehyde [cytosol]

30. N-Acetyl-D-glucosamine transport via PEP:Pyr PTS  (periplasm) (ACGAptspp)
   N-Acetyl-D-glucosamine [periplasm] + Phosphoenolpyruvate [cytosol] → N-Acetyl-D-glucosamine 6-phosphate [cytosol] + pyruvate [cytosol]
   Genes: ((YPO2995) and (YPO1608) and (YPO2993)) or ((YPO2628) and (YPO2993))

31. pyruvate reversible transport via proton symport (periplasm) (PYRt2rpp)
   pyruvate [periplasm] + H+ [periplasm] ⇌ H+ [cytosol] + pyruvate [cytosol]

32. N-acetyl-D-mannosamine transport via PTS  (periplasm) (ACMANAptspp)
   N-Acetyl-D-mannosamine [periplasm] + Phosphoenolpyruvate [cytosol] → N-Acetyl-D-mannosamine 6-phosphate [cytosol] + pyruvate [cytosol]
   Genes: (YPO1758) and (YPO1757) and (YPO1756) and (YPO2993)

33. N-acetylneuraminate proton symport (periplasm) (ACNAMt2pp)
   H+ [periplasm] + N-Acetylneuraminate [periplasm] → N-Acetylneuraminate [cytosol] + H+ [cytosol]
   Genes: YPO3016

34. O-Acetyl-L-serine export via facilitated transport (ACSERtpp)
   O-Acetyl-L-serine [cytosol] → O-Acetyl-L-serine [periplasm]
   Genes: YPO0181

35. Na+/Acetate symport (periplasm) (ACt4pp)
   Acetate [periplasm] + Sodium [periplasm] → Acetate [cytosol] + Sodium [cytosol]
   Genes: YPO0251

36. acetate reversible transport via proton symport (periplasm) (ACt2rpp)
   H+ [periplasm] + Acetate [periplasm] ⇌ H+ [cytosol] + Acetate [cytosol]

37. adenine transport via proton symport (reversible) (periplasm) (ADEt2rpp)
   H+ [periplasm] + Adenine [periplasm] ⇌ H+ [cytosol] + Adenine [cytosol]

38. adenosine transport in via proton symport (periplasm) (ADNt2pp)
   H+ [periplasm] + Adenosine [periplasm] → H+ [cytosol] + Adenosine [cytosol]
   Genes: YPO2983

39. Adenosylcobalamin transport via ABC system (periplasm) (ADOCBLabcpp)
   Adenosylcobalamin [periplasm] + H2O [cytosol] + ATP [cytosol] → Adenosylcobalamin [cytosol] + H+ [cytosol] + ADP [cytosol] + Phosphate [cytosol]
   Genes: (YPO2425) and (YPO2423) and (YPO3385)

40. 2-oxoglutarate reversible transport via symport (periplasm) (AKGt2rpp)
   H+ [periplasm] + 2-Oxoglutarate [periplasm] ⇌ H+ [cytosol] + 2-Oxoglutarate [cytosol]

41. D-alanyl-D-alanine (DalaDala) transport via ABC system (periplasm) (ALAALAabcpp)
   D-Alanyl-D-alanine [periplasm] + H2O [cytosol] + ATP [cytosol] → Phosphate [cytosol] + ADP [cytosol] + H+ [cytosol] + D-Alanyl-D-alanine [cytosol]
   Genes: (YPO4003) and (YPO4002) and (YPO4001) and (YPO4000) and (YPO3999)

42. L-alanine transport in via proton symport (periplasm) (ALAt2pp)
   H+ [periplasm] + L-Alanine [periplasm] → L-Alanine [cytosol] + H+ [cytosol]
   Genes: YPO3854

43. D-allose transport via ABC system (periplasm) (ALLabcpp)
   H2O [cytosol] + D-Allose [periplasm] + ATP [cytosol] → Phosphate [cytosol] + ADP [cytosol] + H+ [cytosol] + D-Allose [cytosol]

44. allantoin transport in via proton symport (periplasm) (ALLTNt2rpp)
   H+ [periplasm] + Allantoin [periplasm] ⇌ Allantoin [cytosol] + H+ [cytosol]
   Genes: YPO1083

45. L-arabinose transport via ABC system (periplasm) (ARBabcpp), EC 3.6.3.17
   L-Arabinose [periplasm] + ATP [cytosol] + H2O [cytosol] → Phosphate [cytosol] + ADP [cytosol] + H+ [cytosol] + L-Arabinose [cytosol]
   Genes: (YPO2255) and (YPO2256) and (YPO2257)

46. L-ascorbate transport via PEP:Pyr PTS (periplasm) (ASCBptspp)
   L-Ascorbate [periplasm] + Phosphoenolpyruvate [cytosol] → L-ascorbate-6-phosphate [cytosol] + pyruvate [cytosol]

47. L-asparagine reversible transport via proton symport (periplasm) (ASNt2rpp)
   H+ [periplasm] + L-Asparagine [periplasm] ⇌ H+ [cytosol] + L-Asparagine [cytosol]

48. arsenite efflux via ATP hydrolysis (periplasm) (ASO3t8pp), EC 3.6.3.16
   arsenite [cytosol] + H2O [cytosol] + ATP [cytosol] → arsenite [periplasm] + ADP [cytosol] + H+ [cytosol] + Phosphate [cytosol]
   Genes: YPO3347

49. L-aspartate transport via ABC system (periplasm) (ASPabcpp), EC 3.6.3.21
   L-Aspartate [periplasm] + H2O [cytosol] + ATP [cytosol] → Phosphate [cytosol] + ADP [cytosol] + H+ [cytosol] + L-Aspartate [cytosol]
   Genes: (YPO2615) and (YPO2614) and (YPO2613) and (YPO2612)

50. Aspartate transport via proton symport (2 H) (periplasm) (ASPt2_2pp)
   2 H+ [periplasm] + L-Aspartate [periplasm] → 2 H+ [cytosol] + L-Aspartate [cytosol]
   Genes: YPO3992

51. L-asparate transport via proton symport (3 H) (periplasm) (ASPt2_3pp)
   3 H+ [periplasm] + L-Aspartate [periplasm] → 3 H+ [cytosol] + L-Aspartate [cytosol]
   Genes: YPO0347

52. L-aspartate transport in via proton symport (periplasm) (ASPt2pp)
   H+ [periplasm] + L-Aspartate [periplasm] → H+ [cytosol] + L-Aspartate [cytosol]
   Genes: YPO0254

53. beta-alanine transport in via proton symport (periplasm) (BALAt2pp)
   H+ [periplasm] + beta-Alanine [periplasm] → H+ [cytosol] + beta-Alanine [cytosol]
   Genes: YPO3854

54. butanesulfonate transport via ABC system (periplasm) (BUTSO3abcpp)
   butanesulfonate [periplasm] + H2O [cytosol] + ATP [cytosol] → butanesulfonate [cytosol] + ADP [cytosol] + H+ [cytosol] + Phosphate [cytosol]
   Genes: (YPO3624) and (YPO3627) and (YPO3626)

55. Butyrate transport via proton symport; reversible (periplasm) (BUTt2rpp)
   H+ [periplasm] + Butyrate (n-C4:0) [periplasm] ⇌ H+ [cytosol] + Butyrate (n-C4:0) [cytosol]

56. Cobinamide transport via ABC system (uptake; periplasm) (CBIuabcpp), EC 3.6.3.33
   H2O [cytosol] + Cobinamide [periplasm] + ATP [cytosol] → Phosphate [cytosol] + ADP [cytosol] + Cobinamide [cytosol] + H+ [cytosol]
   Genes: (YPO2425) and (YPO2423) and (YPO3385)

57. Cob(1)alamin transport via ABC system (periplasm) (CBL1abcpp), EC 3.6.3.33
   Cob(I)alamin [periplasm] + H2O [cytosol] + ATP [cytosol] → Phosphate [cytosol] + ADP [cytosol] + H+ [cytosol] + Cob(I)alamin [cytosol]
   Genes: (YPO2425) and (YPO2423) and (YPO3385)

58. L-Cysteinylglycine (Cys-Gly) transport via ABC system (periplasm) (CGLYabcpp)
   Cys-Gly [periplasm] + ATP [cytosol] + H2O [cytosol] → Phosphate [cytosol] + H+ [cytosol] + ADP [cytosol] + Cys-Gly [cytosol]
   Genes: (YPO4003) and (YPO4002) and (YPO4001) and (YPO4000) and (YPO3999)

59. choline transport via proton symport (periplasm) (CHLt2pp)
   H+ [periplasm] + Choline [periplasm] → Choline [cytosol] + H+ [cytosol]
   Genes: (YPO1168) or (YPO2494)

60. CO2 transporter via diffusion (periplasm) (CO2tpp)
   CO2 [periplasm] ⇌ CO2 [cytosol]

61. coprogen transport via ABC system (periplasm) (CPGNabcpp)
   coprogen [periplasm] + H2O [cytosol] + ATP [cytosol] → coprogen [cytosol] + ADP [cytosol] + H+ [cytosol] + Phosphate [cytosol]

62. L-carnitine transport via ABC system (periplasm) (CRNabcpp)
   H2O [cytosol] + L-Carnitine [periplasm] + ATP [cytosol] → Phosphate [cytosol] + ADP [cytosol] + H+ [cytosol] + L-Carnitine [cytosol]
   Genes: (YPO2647) and (YPO2646) and (YPO2645)

63. L-carnitine outward transport (H+ antiport) (CRNt2rpp)
   H+ [periplasm] + L-Carnitine [periplasm] ⇌ H+ [cytosol] + L-Carnitine [cytosol]
   Genes: YPO0465

64. D-carnitine transport via ABC system (periplasm) (CRNDabcpp)
   D-Carnitine [periplasm] + H2O [cytosol] + ATP [cytosol] → D-Carnitine [cytosol] + Phosphate [cytosol] + ADP [cytosol] + H+ [cytosol]
   Genes: (YPO2647) and (YPO2646) and (YPO2645)

65. D-carnitine outward transport (H+ antiport) (CRNDt2rpp)
   D-Carnitine [periplasm] + H+ [periplasm] ⇌ D-Carnitine [cytosol] + H+ [cytosol]
   Genes: YPO0465

66. cytosine transport in via proton symport (periplasm) (CSNt2pp)
   H+ [periplasm] + Cytosine [periplasm] → Cytosine [cytosol] + H+ [cytosol]

67. crotonobetaine transport via ABC system (periplasm) (CTBTabcpp)
   ATP [cytosol] + H2O [cytosol] + crotonobetaine [periplasm] → Phosphate [cytosol] + ADP [cytosol] + H+ [cytosol] + crotonobetaine [cytosol]
   Genes: (YPO2647) and (YPO2646) and (YPO2645)

68. cronobetaine outward transport (H+ antiport) (CTBTt2rpp)
   H+ [periplasm] + crotonobetaine [periplasm] ⇌ crotonobetaine [cytosol] + H+ [cytosol]
   Genes: YPO0465

69. Cyanate transport via proton symport (periplasm) (CYNTt2pp)
   H+ [periplasm] + Cyanate [periplasm] → Cyanate [cytosol] + H+ [cytosol]

70. D-cysteine uptake via ABC system (periplasm) (CYSDabcpp)
   D-Cysteine [periplasm] + H2O [cytosol] + ATP [cytosol] → Phosphate [cytosol] + ADP [cytosol] + H+ [cytosol] + D-Cysteine [cytosol]

71. cytidine transport in via proton symport (periplasm) (CYTDt2pp)
   H+ [periplasm] + Cytidine [periplasm] → H+ [cytosol] + Cytidine [cytosol]
   Genes: YPO2983

72. cytidine transport in via proton symport; reversible (periplasm) (CYTDt2rpp)
   H+ [periplasm] + Cytidine [periplasm] ⇌ Cytidine [cytosol] + H+ [cytosol]

73. deoxyadenosine transport in via proton symport (periplasm) (DADNt2pp)
   H+ [periplasm] + Deoxyadenosine [periplasm] → H+ [cytosol] + Deoxyadenosine [cytosol]
   Genes: YPO2983

74. D-alanine transport in via proton symport (periplasm) (DALAt2pp)
   D-Alanine [periplasm] + H+ [periplasm] → D-Alanine [cytosol] + H+ [cytosol]
   Genes: YPO3854

75. deoxycytidine transport in via proton symport (periplasm) (DCYTt2pp)
   H+ [periplasm] + Deoxycytidine [periplasm] → Deoxycytidine [cytosol] + H+ [cytosol]
   Genes: YPO2983

76. deoxycytidine transport in via proton symport (periplasm) (DDGLCNt2rpp)
   H+ [periplasm] + 2-Dehydro-3-deoxy-D-gluconate [periplasm] ⇌ H+ [cytosol] + 2-Dehydro-3-deoxy-D-gluconate [cytosol]

77. deoxyguanosine transport in via proton symport (periplasm) (DGSNt2pp)
   H+ [periplasm] + Deoxyguanosine [periplasm] → H+ [cytosol] + Deoxyguanosine [cytosol]

78. Dihydroxyacetone transport via facilitated diffusion (periplasm) (DHAtpp)
   Dihydroxyacetone [periplasm] ⇌ Dihydroxyacetone [cytosol]

79. deoxyinosine transport in via proton symport (periplasm) (DINSt2pp)
   H+ [periplasm] + Deoxyinosine [periplasm] → Deoxyinosine [cytosol] + H+ [cytosol]

80. D-lactate transport via proton symport (periplasm) (D__LACt2pp)
   H+ [periplasm] + D-Lactate [periplasm] ⇌ D-Lactate [cytosol] + H+ [cytosol]

81. D-serine transport in via proton symport (periplasm) (DSERt2pp)
   H+ [periplasm] + D-Serine [periplasm] → D-Serine [cytosol] + H+ [cytosol]
   Genes: YPO3854

82. deoxyuridine transport in via proton symport (periplasm) (DURIt2pp)
   H+ [periplasm] + Deoxyuridine [periplasm] → H+ [cytosol] + Deoxyuridine [cytosol]
   Genes: YPO2983

83. ethanolamine transport in via proton symport (ETHAt2pp)
   H+ [periplasm] + Ethanolamine [periplasm] → H+ [cytosol] + Ethanolamine [cytosol]

84. ethanesulfonate transport via ABC system (periplasm) (ETHSO3abcpp)
   H2O [cytosol] + ATP [cytosol] + ethanesulfonate [periplasm] → ethanesulfonate [cytosol] + Phosphate [cytosol] + ADP [cytosol] + H+ [cytosol]
   Genes: (YPO3624) and (YPO3627) and (YPO3626)

85. ethanol reversible transport via proton symport (periplasm) (ETOHt2rpp)
   H+ [periplasm] + Ethanol [periplasm] ⇌ H+ [cytosol] + Ethanol [cytosol]

86. formaldehyde transport via diffusion (periplasm) (FALDtpp)
   Formaldehyde [periplasm] ⇌ Formaldehyde [cytosol]

87. Fructose transport via PEP:Pyr PTS (f6p generating) (periplasm) (FRUpts2pp)
   D-Fructose [periplasm] + Phosphoenolpyruvate [cytosol] → D-Fructose 6-phosphate [cytosol] + pyruvate [cytosol]
   Genes: (YPO1758) and (YPO1757) and (YPO1756) and (YPO2993)

88. D-fructose transport via PEP:Pyr PTS (periplasm) (FRUptspp)
   D-Fructose [periplasm] + Phosphoenolpyruvate [cytosol] → D-Fructose 1-phosphate [cytosol] + pyruvate [cytosol]
   Genes: (YPO1300) and (YPO1298) and (YPO2993)

89. D-fructuronate transport via proton symport; reversible (periplasm) (FRUURt2rpp)
   H+ [periplasm] + D-Fructuronate [periplasm] ⇌ D-Fructuronate [cytosol] + H+ [cytosol]
   Genes: YPO0767

90. L-fucose transport via proton symport (periplasm) (FUCtpp)
   H+ [periplasm] + L-Fucose [periplasm] ⇌ H+ [cytosol] + L-Fucose [cytosol]

91. Fumarate transport via proton symport (2 H) (periplasm) (FUMt2_2pp)
   Fumarate [periplasm] + 2 H+ [periplasm] → 2 H+ [cytosol] + Fumarate [cytosol]
   Genes: YPO3992

92. succinate:fumarate antiporter (periplasm) (SUCFUMtpp)
   Succinate [cytosol] + Fumarate [periplasm] ⇌ Succinate [periplasm] + Fumarate [cytosol]
   Genes: YPO0347

93. succinate transport via proton symport (2 H) (periplasm) (SUCCt2_2pp)
   2 H+ [periplasm] + Succinate [periplasm] → 2 H+ [cytosol] + Succinate [cytosol]
   Genes: YPO3992

94. Citrate transport via succinate antiport (periplasm) (CITt7pp)
   Succinate [cytosol] + Citrate [periplasm] → Succinate [periplasm] + Citrate [cytosol]

95. Succintate transport via proton symport (3 H) (periplasm) (SUCCt2_3pp)
   3 H+ [periplasm] + Succinate [periplasm] → Succinate [cytosol] + 3 H+ [cytosol]
   Genes: YPO0347

96. Tartrate/succinate antiporter (periplasm) (TARTRt7pp)
   Succinate [cytosol] + L-tartrate [periplasm] ⇌ L-tartrate [cytosol] + Succinate [periplasm]

97. succinate transport out via proton antiport (periplasm) (SUCCt3pp)
   H+ [periplasm] + Succinate [cytosol] → Succinate [periplasm] + H+ [cytosol]

98. Fumarate transport via proton symport (3 H) (periplasm) (FUMt2_3pp)
   3 H+ [periplasm] + Fumarate [periplasm] → Fumarate [cytosol] + 3 H+ [cytosol]
   Genes: YPO0347

99. sn-glycerol-3-phosphocholine transport via ABC system (periplasm) (G3PCabcpp)
   H2O [cytosol] + sn-Glycero-3-phosphocholine [periplasm] + ATP [cytosol] → Phosphate [cytosol] + ADP [cytosol] + H+ [cytosol] + sn-Glycero-3-phosphocholine [cytosol]
   Genes: (YPO3795) and (YPO3796) and (YPO3793) and (YPO3794)

100. sn-glycerol-3-phosphoethanolamine transport via ABC system (periplasm) (G3PEabcpp)
   ATP [cytosol] + H2O [cytosol] + sn-Glycero-3-phosphoethanolamine [periplasm] → Phosphate [cytosol] + ADP [cytosol] + H+ [cytosol] + sn-Glycero-3-phosphoethanolamine [cytosol]
   Genes: (YPO3795) and (YPO3796) and (YPO3793) and (YPO3794)

101. sn-glycerol-3-phosphoglycerol transport via ABC system (periplasm) (G3PGabcpp)
   H2O [cytosol] + ATP [cytosol] + Glycerophosphoglycerol [periplasm] → Phosphate [cytosol] + ADP [cytosol] + H+ [cytosol] + Glycerophosphoglycerol [cytosol]
   Genes: (YPO3795) and (YPO3796) and (YPO3793) and (YPO3794)

102. sn-glycerol-3-phosphoethanolamine transport via ABC system (periplasm) (G3PIabcpp)
   H2O [cytosol] + sn-Glycero-3-phospho-1-inositol [periplasm] + ATP [cytosol] → Phosphate [cytosol] + ADP [cytosol] + H+ [cytosol] + sn-Glycero-3-phospho-1-inositol [cytosol]
   Genes: (YPO3795) and (YPO3796) and (YPO3793) and (YPO3794)

103. sn-glycerol-3-phosphoserine transport via ABC system (periplasm) (G3PSabcpp)
   Glycerophosphoserine [periplasm] + H2O [cytosol] + ATP [cytosol] → Phosphate [cytosol] + ADP [cytosol] + H+ [cytosol] + Glycerophosphoserine [cytosol]
   Genes: (YPO3795) and (YPO3796) and (YPO3793) and (YPO3794)

104. Glucose-6-phosphate transport via phosphate antiport (periplasm) (G6Pt6_2pp)
   2 Phosphate [cytosol] + D-Glucose 6-phosphate [periplasm] → 2 Phosphate [periplasm] + D-Glucose 6-phosphate [cytosol]

105. D-galactose transport via ABC system (periplasm) (GALabcpp), EC 3.6.3.17
   D-Galactose [periplasm] + H2O [cytosol] + ATP [cytosol] → Phosphate [cytosol] + D-Galactose [cytosol] + ADP [cytosol] + H+ [cytosol]
   Genes: (YPO1508) and (YPO1507) and (YPO1509)

106. L-galactonate transport via proton symport (periplasm) (GALCTNLt2pp)
   H+ [periplasm] + L-Galactonate [periplasm] → H+ [cytosol] + L-Galactonate [cytosol]

107. D-galactonate transport via proton symport (periplasm) (GALCTNt2pp)
   H+ [periplasm] + D-Galactonate [periplasm] → D-Galactonate [cytosol] + H+ [cytosol]

108. D-galactarte transport via proton symport; reversible (periplasm) (GALCTt2rpp)
   H+ [periplasm] + D-Galactarate [periplasm] ⇌ H+ [cytosol] + D-Galactarate [cytosol]

109. D-galactose transport in via proton symport (periplasm) (GALt2pp)
   H+ [periplasm] + D-Galactose [periplasm] → H+ [cytosol] + D-Galactose [cytosol]

110. D-galacturonate transport via proton symport; reversible (periplasm) (GALURt2rpp)
   H+ [periplasm] + D-Galacturonate [periplasm] ⇌ H+ [cytosol] + D-Galacturonate [cytosol]
   Genes: YPO0577

111. D-Glucosamine 6-phosphate transport via phosphate antiport (periplasm) (GAM6Pt6_2pp)
   2 Phosphate [cytosol] + D-Glucosamine 6-phosphate [periplasm] → 2 Phosphate [periplasm] + D-Glucosamine 6-phosphate [cytosol]

112. D-glucosamine transport via PEP:Pyr PTS (periplasm) (GAMptspp)
   D-Glucosamine [periplasm] + Phosphoenolpyruvate [cytosol] → D-Glucosamine 6-phosphate [cytosol] + pyruvate [cytosol]
   Genes: (YPO1758) and (YPO1757) and (YPO1756) and (YPO2993)

113. D-glucose transport via ABC system (periplasm) (GLCabcpp), EC 3.6.3.17
   D-Glucose [periplasm] + H2O [cytosol] + ATP [cytosol] → D-Glucose [cytosol] + Phosphate [cytosol] + ADP [cytosol] + H+ [cytosol]
   Genes: (YPO1508) and (YPO1507) and (YPO1509)

114. D-gluconate transport via proton symport; reversible (periplasm) (GLCNt2rpp)
   D-Gluconate [periplasm] + H+ [periplasm] ⇌ D-Gluconate [cytosol] + H+ [cytosol]
   Genes: (YPO3954) or (YPO0767)

115. D-glucose transport via PEP:Pyr PTS (periplasm) (GLCptspp)
   D-Glucose [periplasm] + Phosphoenolpyruvate [cytosol] → pyruvate [cytosol] + D-Glucose 6-phosphate [cytosol]
   Genes: ((YPO2995) and (YPO1608) and (YPO2993)) or ((YPO1758) and (YPO1757) and (YPO1756) and (YPO2993)) or ((YPO2995) and (YPO2993))

116. D-glucarate transport via proton symport; reversible (periplasm) (GLCRt2rpp)
   H+ [periplasm] + D-Glucarate [periplasm] ⇌ H+ [cytosol] + D-Glucarate [cytosol]

117. D-glucose transport in via proton symport (periplasm) (GLCt2pp)
   H+ [periplasm] + D-Glucose [periplasm] → D-Glucose [cytosol] + H+ [cytosol]

118. D-glucuronate transport via proton symport; reversible (periplasm) (GLCURt2rpp)
   H+ [periplasm] + D-Glucuronate [periplasm] ⇌ D-Glucuronate [cytosol] + H+ [cytosol]
   Genes: YPO0577

119. L-glutamine transport via ABC system (periplasm) (GLNabcpp), EC 3.6.3.21
   H2O [cytosol] + L-Glutamine [periplasm] + ATP [cytosol] → Phosphate [cytosol] + ADP [cytosol] + H+ [cytosol] + L-Glutamine [cytosol]
   Genes: (YPO2512) and (YPO2513) and (YPO2514)

120. L-glutamate transport via ABC system (periplasm) (GLUabcpp), EC 3.6.3.21
   L-Glutamate [periplasm] + H2O [cytosol] + ATP [cytosol] → Phosphate [cytosol] + H+ [cytosol] + ADP [cytosol] + L-Glutamate [cytosol]
   Genes: (YPO2615) and (YPO2614) and (YPO2613) and (YPO2612)

121. L-glutamate transport via proton symport; reversible (periplasm) (GLUt2rpp)
   H+ [periplasm] + L-Glutamate [periplasm] ⇌ H+ [cytosol] + L-Glutamate [cytosol]
   Genes: YPO0254

122. Na+/glutamate symport (periplasm) (GLUt4pp)
   L-Glutamate [periplasm] + Sodium [periplasm] → L-Glutamate [cytosol] + Sodium [cytosol]
   Genes: YPO0035

123. Glyceraldehyde facilitated diffusion (periplasm) (GLYALDtpp)
   D-Glyceraldehyde [periplasm] ⇌ D-Glyceraldehyde [cytosol]
   Genes: YPO0091

124. Glycine betaine transport via ABC system (periplasm) (GLYBabcpp)
   H2O [cytosol] + Glycine betaine [periplasm] + ATP [cytosol] → Glycine betaine [cytosol] + ADP [cytosol] + H+ [cytosol] + Phosphate [cytosol]
   Genes: (YPO1198) and (YPO1199)

125. Glycine betaine transport via proton symport (periplasm) (GLYBt2pp)
   H+ [periplasm] + Glycine betaine [periplasm] → Glycine betaine [cytosol] + H+ [cytosol]
   Genes: YPO2494

126. sn-Glycerol 3-phosphate transport via ABC system (periplasm) (GLYC3Pabcpp), EC 3.6.3.20
   Glycerol 3-phosphate [periplasm] + H2O [cytosol] + ATP [cytosol] → Phosphate [cytosol] + Glycerol 3-phosphate [cytosol] + H+ [cytosol] + ADP [cytosol]
   Genes: (YPO3795) and (YPO3796) and (YPO3793) and (YPO3794)

127. D-glycerate transport via proton symport; reversible (periplasm) (GLYCAt2rpp)
   H+ [periplasm] + (R)-Glycerate [periplasm] ⇌ H+ [cytosol] + (R)-Glycerate [cytosol]

128. glycolate transport via sodium symport (periplasm) (GLYCLTt4pp)
   Glycolate [periplasm] + Sodium [periplasm] → Glycolate [cytosol] + Sodium [cytosol]
   Genes: YPO0251

129. glycerol transport via channel (periplasm) (GLYCtpp)
   Glycerol [cytosol] ⇌ Glycerol [periplasm]
   Genes: YPO0091

130. glycine transport in via proton symport (periplasm) (GLYt2pp)
   Glycine [periplasm] + H+ [periplasm] → Glycine [cytosol] + H+ [cytosol]
   Genes: (YPO2494) or (YPO3854)

131. guanosine transport in via proton symport (periplasm) (GSNt2pp)
   H+ [periplasm] + Guanosine [periplasm] → H+ [cytosol] + Guanosine [cytosol]

132. glutathione export via ABC system (cytoplasm to periplasm) (GTHRDabc2pp)
   H2O [cytosol] + (reduced) Glutathione [cytosol] + ATP [cytosol] → Phosphate [cytosol] + ADP [cytosol] + H+ [cytosol] + (reduced) Glutathione [periplasm]
   Genes: YPO3144

133. H2O transport via diffusion (periplasm) (H2Otpp)
   H2O [periplasm] ⇌ H2O [cytosol]

134. h2s transport (periplasm) (H2St1pp)
   Hydrogen sulfide [cytosol] → Hydrogen sulfide [periplasm]

135. hydrogen transport diffusion (periplasm) (H2tpp)
   H2 [periplasm] ⇌ H2 [cytosol]

136. 3-hydroxycinnamic acid transport via proton symport; reversible (periplasm) (HCINNMt2rpp)
   H+ [periplasm] + 3-hydroxycinnamic acid [periplasm] ⇌ H+ [cytosol] + 3-hydroxycinnamic acid [cytosol]